Vitamin B6 metabolism in Streptococcus sanguinis (strain SK36)
Subsystem of Path2Models BMID000000140226, a genome-scale metabolic model of Streptococcus sanguinis (strain SK36). It holds 15 reactions and 8 genes.
The model assigns no subsystems; reactions are grouped by the KEGG pathway of their KEGG reaction, so a group may be only a fragment of its pathway. Arrows are two-way because the pipeline did not curate directions.

1. ATP:pyridoxal 5'-phosphotransferase, EC 2.7.1.35
   H(+) + pyridoxamine 5'-phosphate(1-) + ADP <=> ATP + pyridoxaminium(1+)  (intracellular)
   Genes: SSA_1400 or SSA_2001 or MetaCyc_GHEN_1375_MONOMER
   KEGG R02493

2. pyridoxamine-5'-phosphate phosphohydrolase, EC 3.1.3.74
   H2O + pyridoxamine 5'-phosphate(1-) <=> pyridoxaminium(1+) + phosphate  (intracellular)
   Genes: SSA_1400 or SSA_2001
   KEGG R02494

3. ATP:pyridoxine 5'-phosphotransferase, EC 2.7.1.-, 2.7.1.35
   H(+) + pyridoxine 5'-phosphate(2-) + ADP <=> ATP + pyridoxine  (intracellular)
   Genes: SSA_1400 or SSA_2001
   KEGG R01909

4. pyridoxine-5'-phosphate phosphohydrolase, EC 3.1.3.74
   H2O + pyridoxine 5'-phosphate(2-) <=> pyridoxine + phosphate  (intracellular)
   Genes: SSA_1400 or SSA_2001
   KEGG R01911

5. Pyridoxamine-5'-phosphate:oxygen oxidoreductase (deaminating), EC 1.4.3.5
   H2O + pyridoxamine 5'-phosphate(1-) + dioxygen <=> NH4(+) + pyridoxal 5'-phosphate + hydrogen peroxide  (intracellular)
   KEGG R00277

6. ATP:pyridoxal 5'-phosphotransferase, EC 2.7.1.35
   H(+) + pyridoxal 5'-phosphate + ADP <=> ATP + pyridoxal  (intracellular)
   Genes: SSA_1400 or SSA_2001 or MetaCyc_GHEN_1375_MONOMER
   KEGG R00174

7. pyridoxal-5'-phosphate phosphohydrolase, EC 3.1.3.74
   pyridoxal + phosphate <=> pyridoxal 5'-phosphate + H2O  (intracellular)
   Genes: SSA_1400 or SSA_2001
   KEGG R00173

8. Pyridoxine 5-phosphate:oxygen oxidoreductase, EC 1.4.3.5
   dioxygen + pyridoxine 5'-phosphate(2-) <=> pyridoxal 5'-phosphate + hydrogen peroxide  (intracellular)
   KEGG R00278

9. R07406, EC 1.1.1.262
   2 H(+) + (2S)-2-amino-3-oxo-4-(phosphonatooxy)butanoate <=> 3-ammonio-2-oxopropyl phosphate(1-) + CO(2)  (intracellular)
   KEGG R07406

10. pyridoxine 5'-phosphate synthase, EC 2.6.99.2
   H(+) + 2 H2O + pyridoxine 5'-phosphate(2-) + phosphate <=> 3-ammonio-2-oxopropyl phosphate(1-) + 1-deoxy-D-xylulose 5-phosphate(2-)  (intracellular)
   KEGG R05838

11. O-Phospho-4-hydroxy-L-threonine phospho-lyase (adding water), EC 4.2.3.1
   H2O + 4-(phosphonooxy)-L-threonine <=> 4-hydroxy-L-threonine + phosphate  (intracellular)
   Genes: SSA_0095
   KEGG R05086

12. O-Phospho-4-hydroxy-L-threonine:2-oxoglutarate aminotransferase, EC 2.6.1.52
   2-oxoglutarate + 4-(phosphonooxy)-L-threonine <=> (R)-3-hydroxy-2-oxo-4-(phosphonatoooxy)butanoate + L-glutamate  (intracellular)
   Genes: SSA_1715 or MetaCyc_GHEN_1676_MONOMER
   KEGG R05085

13. 4-phospho-D-erythronate:NAD+ 2-oxidoreductase, EC 1.1.1.290
   H(+) + NADH(2-) + (R)-3-hydroxy-2-oxo-4-(phosphonatoooxy)butanoate <=> 4-O-phosphonato-D-erythronate(3-) + NAD(+)  (intracellular)
   Genes: MetaCyc_GHEN_1675_MONOMER
   KEGG R04210

14. D-erythrose 4-phosphate:NAD+ oxidoreductase, EC 1.2.1.72
   H2O + D-erythrose 4-phosphate(2-) + NAD(+) <=> 2 H(+) + NADH(2-) + 4-O-phosphonato-D-erythronate(3-)  (intracellular)
   Genes: MetaCyc_GHEN_2078_MONOMER
   KEGG R01825

15. NAD-dependent threonine 4-phosphate dehydrogenase, EC 1.1.1.262
   2 H(+) + NADH(2-) + (2S)-2-amino-3-oxo-4-(phosphonatooxy)butanoate <=> 4-(phosphonooxy)-L-threonine + NAD(+)  (intracellular)
   KEGG R05681

Genes: SSA_1400, SSA_2001, MetaCyc_GHEN_1375_MONOMER, SSA_0095, SSA_1715, MetaCyc_GHEN_1676_MONOMER, MetaCyc_GHEN_1675_MONOMER, MetaCyc_GHEN_2078_MONOMER